Reactions with no subsystem in Blattabacterium sp. (Nauphoeta cinerea)
Subsystem of KBase model GCF_000471965.1, a genome-scale metabolic model of Blattabacterium sp. (Nauphoeta cinerea). It holds 166 reactions and 108 genes.

reaction | equation | compartment | EC | gene rule | PMID
citrate hydroxymutase | Citrate <=> Isocitrate | cytosol | 4.2.1.3 | K645_RS00090 | -
[Acyl-carrier-protein] acetyltransferase | CoA + Myristoyl-ACP <=> Myristoyl-CoA + ACP | cytosol | - | K645_RS02635 | -
myristoyl-1-acylglycerol-3-phosphate O-acyltransferase | H+ + Myristoyl-CoA + 1-tetradecanoyl-sn-glycerol 3-phosphate => CoA + 1,2-ditetradecanoyl-sn-glycerol 3-phosphate | cytosol | 2.3.1.51 | K645_RS02500 | -
stearyl-ACP:[acyl-carrier-protein] transferase | CoA + H+ + Octodecanoyl-ACP <=> strcoa + ACP | cytosol | 2.3.1.3 | K645_RS02635 | -
stearoyl-1-acylglycerol-3-phosphate O-acyltransferase | H+ + strcoa + 1-octadecanoyl-sn-glycerol 3-phosphate => CoA + 1,2-dioctadecanoyl-sn-glycerol 3-phosphate | cytosol | 2.3.1.51 | K645_RS02500 | -
13-methyl-tetra-decanoyl-ACP:[acyl-carrier-protein] transferase | CoA + 2 H+ + 13-methyl-tetra-decanoyl-ACP <=> fa3coa + ACP | cytosol | 2.3.1.0 | K645_RS02635 | -
isopentadecanoyl-1-acylglycerol-3-phosphate O-acyltransferase | fa3coa + 1-isopentadecanoyl-sn-glycerol 3-phosphate => CoA + H+ + 1,2-diisopentadecanoyl-sn-glycerol 3-phosphate | cytosol | 2.3.1.51 | K645_RS02500 | -
isopentadecanoyl-phosphatidate cytidylyltransferase | CTP + 1,2-diisopentadecanoyl-sn-glycerol 3-phosphate <=> PPi + H+ + CDP-1,2-diisopentadecanoylglycerol | cytosol | 2.7.7.41 | K645_RS01110 | -
isopentadecanoyl-CDPdiacylglycerol-serine O-phosphatidyltransferase | L-Serine + CDP-1,2-diisopentadecanoylglycerol => CMP + 2 H+ + Diisopentadecanoylphosphatidylserine | cytosol | 2.7.8.8 | K645_RS02605 | -
isopentadecanoyl-phosphatidylserine decarboxylase | 2 H+ + Diisopentadecanoylphosphatidylserine <=> CO2 + Diisopentadecanoylphosphatidylethanolamine | cytosol | 4.1.1.65 | K645_RS01115 | -
2-methylbutanoyl-CoA:[acyl-carrier-protein] transferase | 2-Methylbutyryl-CoA + ACP <=> CoA + H+ + 2-methylbutyryl-ACP | cytosol | 2.3.1.0 | K645_RS02635 | -
4-methyl-3-oxo-hexanoyl-ACP:malonyl-[acyl-carrier-protein] C-acyltransferase (decarboxylating) | Malonyl-acyl-carrierprotein- + 2-methylbutyryl-ACP => CO2 + ACP + 4-methyl-3-oxo-hexanoyl-ACP | cytosol | 2.3.1.0 | K645_RS00400 and K645_RS00560 | -
2-methylpropionyl-CoA:[acyl-carrier-protein] transferase | Isobutyryl-CoA + ACP <=> CoA + H+ + isobutyryl-ACP | cytosol | 2.3.1.0 | K645_RS02635 | -
2-methylpropionyl-ACP:malonyl-[acyl-carrier-protein] C-acyltransferase (decarboxylating) | Malonyl-acyl-carrierprotein- + isobutyryl-ACP => CO2 + ACP + 4-methyl-3-oxo-pentanoyl-ACP | cytosol | 2.3.1.0 | K645_RS00400 and K645_RS00560 | -
14-methyl-hexa-decanoyl-ACP:[acyl-carrier-protein] transferase | CoA + 2 H+ + 14-methyl-hexa-decanoyl-ACP <=> fa12coa + ACP | cytosol | 2.3.1.0 | K645_RS02635 | -
anteisoheptadecanoyl-1-acylglycerol-3-phosphate O-acyltransferase | fa12coa + 1-anteisoheptadecanoyl-sn-glycerol 3-phosphate => CoA + H+ + 1,2-dianteisoheptadecanoyl-sn-glycerol 3-phosphate | cytosol | 2.3.1.51 | K645_RS02500 | -
anteisoheptadecanoyl-phosphatidate cytidylyltransferase | CTP + 1,2-dianteisoheptadecanoyl-sn-glycerol 3-phosphate <=> PPi + H+ + CDP-1,2-dianteisoheptadecanoylglycerol | cytosol | 2.7.7.41 | K645_RS01110 | -
anteisoheptadecanoyl-CDPdiacylglycerol-serine O-phosphatidyltransferase | L-Serine + CDP-1,2-dianteisoheptadecanoylglycerol => CMP + 2 H+ + Dianteisoheptadecanoylphosphatidylserine | cytosol | 2.7.8.8 | K645_RS02605 | -
anteisoheptadecanoyl-phosphatidylserine decarboxylase | 2 H+ + Dianteisoheptadecanoylphosphatidylserine <=> CO2 + Dianteisoheptadecanoylphosphatidylethanolamine | cytosol | 4.1.1.65 | K645_RS01115 | -
GramNegativeBiomass auto biomass | 35.5403 H2O + 40.1102 ATP + 0.00309647 NAD + 0.00309647 NADP + 0.00309647 CoA + 0.00309647 FAD + 0.00309647 Pyridoxal phosphate + 0.00309647 S-Adenosyl-L-methionine + 0.219088 L-Glutamate + 0.00309647 Heme + 0.00309647 Mn2+ + 0.50987 Glycine + 0.00309647 Zn2+ + 0.427934 L-Alanine + 0.135407 GTP + 0.285438 L-Lysine + 0.200831 L-Aspartate + 0.00309647 GSH + 0.00309647 Sulfate + 0.246697 L-Arginine + 0.0841036 CTP + 0.219088 L-Glutamine + 0.179456 L-Serine + 0.00309647 TPP + 0.00309647 Cu2+ + 0.127801 L-Methionine + 0.0908319 UTP + 0.00309647 Ca2+ + 0.0472019 L-Tryptophan + 0.154519 L-Phenylalanine + 0.120677 L-Tyrosine + 0.0761465 L-Cysteine + 0.00309647 Tetrahydrofolate + 0.00309647 Cl- + 0.375389 L-Leucine + 0.0236844 dATP + 0.00309647 Putrescine + 0.0792636 L-Histidine + 0.184355 L-Proline + 0.200831 L-Asparagine + 0.00309647 Co2+ + 0.352233 L-Valine + 0.211073 L-Threonine + 0.00309647 Calomide + 0.00309647 10-Formyltetrahydrofolate + 0.00309647 K+ + 0.00309647 Riboflavin + 0.00836486 dGTP + 0.00309647 Mg + 0.00309647 Spermidine + 0.241799 L-Isoleucine + 0.00309647 5-Methyltetrahydrofolate + 0.00836486 dCTP + 0.0236844 TTP + 0.00309647 Siroheme + 0.0250106 Bactoprenyl diphosphate + 0.00309647 Fe2+ + 0.00309647 fe3 + 0.00309647 ACP + 0.00309647 2-Demethylmenaquinone 8 + 0.0250106 core oligosaccharide lipid A + 0.00309647 Menaquinone 8 + 0.010648 phosphatidylethanolamine dioctadecanoyl + 0.010648 Phosphatidylglycerol dioctadecanoyl + 0.00309647 Ubiquinone-8 + 0.0250106 Peptidoglycan polymer (n subunits) + 0.010648 Diisoheptadecanoylphosphatidylethanolamine + 0.010648 Dianteisoheptadecanoylphosphatidylethanolamine + 0.010648 Diisoheptadecanoylphosphatidylglycerol + 0.010648 Dianteisoheptadecanoylphosphatidylglycerol + 0.010648 Stearoylcardiolipin (B. subtilis) + 0.010648 Isoheptadecanoylcardiolipin (B. subtilis) + 0.010648 Anteisoheptadecanoylcardiolipin (B. subtilis) + Protein biosynthesis + DNA replication + RNA transcription => 40 ADP + 39.9969 Phosphate + 0.484617 PPi + 40 H+ + 0.00309647 Dimethylbenzimidazole + 0.00309647 Cobinamide + Biomass + 0.00309647 apo-ACP + 0.0250106 Peptidoglycan polymer (n-1 subunits) | cytosol | - | - | -
Peptidoglycan subunit synthesis | Undecaprenyl-diphospho-N-acetylmuramoyl--N-acetylglucosamine-L-ala-D-glu-meso-2-6-diaminopimeloyl-D-ala-D-ala + Peptidoglycan polymer (n-1 subunits) => Bactoprenyl diphosphate + Peptidoglycan polymer (n subunits) | cytosol | - | - | -
anteisoheptadecanoyl-CDPdiacylglycerol:sn-glycerol-3-phosphate 3-phosphatidyltransferase | Glycerol-3-phosphate + CDP-1,2-dianteisoheptadecanoylglycerol => CMP + Dianteisoheptadecanoylphosphatidylglycerophosphate | cytosol | 2.7.8.5 | - | -
anteisoheptadecanoyl-Phosphatidylglycerophosphate phosphohydrolase | H2O + Dianteisoheptadecanoylphosphatidylglycerophosphate => Phosphate + H+ + Dianteisoheptadecanoylphosphatidylglycerol | cytosol | 3.1.3.27 | - | -
anteisoheptadecanoyl-cardiolipin synthase | 2 Dianteisoheptadecanoylphosphatidylglycerol => Glycerol + Anteisoheptadecanoylcardiolipin (B. subtilis) | cytosol | - | - | -
anteisoheptadecanoyl-glycerol-3-phosphate O-acyltransferase | Glycerol-3-phosphate + fa12coa => CoA + 1-anteisoheptadecanoyl-sn-glycerol 3-phosphate | cytosol | 2.3.1.15 | - | -
12-methyl-tetra-decanoyl-ACP:[acyl-carrier-protein] transferase | CoA + 2 H+ + 12-methyl-tetra-decanoyl-ACP <=> fa4coa + ACP | cytosol | 2.3.1.0 | K645_RS02635 | -
anteisopentadecanoyl-1-acylglycerol-3-phosphate O-acyltransferase | fa4coa + 1-anteisopentadecanoyl-sn-glycerol 3-phosphate => CoA + H+ + 1,2-dianteisopentadecanoyl-sn-glycerol 3-phosphate | cytosol | 2.3.1.51 | K645_RS02500 | -
anteisopentadecanoyl-phosphatidate cytidylyltransferase | CTP + 1,2-dianteisopentadecanoyl-sn-glycerol 3-phosphate <=> PPi + H+ + CDP-1,2-dianteisopentadecanoylglycerol | cytosol | 2.7.7.41 | K645_RS01110 | -
anteisopentadecanoyl-CDPdiacylglycerol-serine O-phosphatidyltransferase | L-Serine + CDP-1,2-dianteisopentadecanoylglycerol => CMP + 2 H+ + Dianteisopentadecanoylphosphatidylserine | cytosol | 2.7.8.8 | K645_RS02605 | -
anteisopentadecanoyl-phosphatidylserine decarboxylase | 2 H+ + Dianteisopentadecanoylphosphatidylserine <=> CO2 + Dianteisopentadecanoylphosphatidylethanolamine | cytosol | 4.1.1.65 | K645_RS01115 | -
12-methyl-tridecanoyl-ACP:[acyl-carrier-protein] transferase | CoA + 2 H+ + 12-methyl-tridecanoyl-ACP <=> fa1coa + ACP | cytosol | 2.3.1.0 | K645_RS02635 | -
isotetradecanoyl-1-acylglycerol-3-phosphate O-acyltransferase | fa1coa + 1-isotetradecanoyl-sn-glycerol 3-phosphate => CoA + H+ + 1,2-diisotetradecanoyl-sn-glycerol 3-phosphate | cytosol | 2.3.1.51 | K645_RS02500 | -
isotetradecanoyl-phosphatidate cytidylyltransferase | CTP + 1,2-diisotetradecanoyl-sn-glycerol 3-phosphate <=> PPi + H+ + CDP-1,2-diisotetradecanoylglycerol | cytosol | 2.7.7.41 | K645_RS01110 | -
isotetradecanoyl-CDPdiacylglycerol-serine O-phosphatidyltransferase | L-Serine + CDP-1,2-diisotetradecanoylglycerol => CMP + 2 H+ + Diisotetradecanoylphosphatidylserine | cytosol | 2.7.8.8 | K645_RS02605 | -
isotetradecanoyl-phosphatidylserine decarboxylase | 2 H+ + Diisotetradecanoylphosphatidylserine <=> CO2 + Diisotetradecanoylphosphatidylethanolamine | cytosol | 4.1.1.65 | K645_RS01115 | -
15-methyl-hexa-decanoyl-ACP:[acyl-carrier-protein] transferase | CoA + 2 H+ + 15-methyl-hexa-decanoyl-ACP <=> fa11coa + ACP | cytosol | 2.3.1.0 | K645_RS02635 | -
isoheptadecanoyl-1-acylglycerol-3-phosphate O-acyltransferase | fa11coa + 1-isoheptadecanoyl-sn-glycerol 3-phosphate => CoA + H+ + 1,2-diisoheptadecanoyl-sn-glycerol 3-phosphate | cytosol | 2.3.1.51 | K645_RS02500 | -
isoheptadecanoyl-phosphatidate cytidylyltransferase | CTP + 1,2-diisoheptadecanoyl-sn-glycerol 3-phosphate <=> PPi + H+ + CDP-1,2-diisoheptadecanoylglycerol | cytosol | 2.7.7.41 | K645_RS01110 | -
isoheptadecanoyl-CDPdiacylglycerol-serine O-phosphatidyltransferase | L-Serine + CDP-1,2-diisoheptadecanoylglycerol => CMP + 2 H+ + Diisoheptadecanoylphosphatidylserine | cytosol | 2.7.8.8 | K645_RS02605 | -
isoheptadecanoyl-phosphatidylserine decarboxylase | 2 H+ + Diisoheptadecanoylphosphatidylserine <=> CO2 + Diisoheptadecanoylphosphatidylethanolamine | cytosol | 4.1.1.65 | K645_RS01115 | -
isoheptadecanoyl-CDPdiacylglycerol:sn-glycerol-3-phosphate 3-phosphatidyltransferase | Glycerol-3-phosphate + CDP-1,2-diisoheptadecanoylglycerol => CMP + Diisoheptadecanoylphosphatidylglycerophosphate | cytosol | 2.7.8.5 | - | -
isoheptadecanoyl-Phosphatidylglycerophosphate phosphohydrolase | H2O + Diisoheptadecanoylphosphatidylglycerophosphate => Phosphate + H+ + Diisoheptadecanoylphosphatidylglycerol | cytosol | 3.1.3.27 | - | -
isoheptadecanoyl-cardiolipin synthase | 2 Diisoheptadecanoylphosphatidylglycerol => Glycerol + Isoheptadecanoylcardiolipin (B. subtilis) | cytosol | - | - | -
isoheptadecanoyl-glycerol-3-phosphate O-acyltransferase | Glycerol-3-phosphate + fa11coa => CoA + 1-isoheptadecanoyl-sn-glycerol 3-phosphate | cytosol | 2.3.1.15 | - | -
14-methyl-pentadecanoyl-ACP:[acyl-carrier-protein] transferase | CoA + 2 H+ + 14-methyl-pentadecanoyl-ACP <=> fa6coa + ACP | cytosol | 2.3.1.0 | K645_RS02635 | -
isohexadecanoyl-1-acylglycerol-3-phosphate O-acyltransferase | fa6coa + 1-isohexadecanoyl-sn-glycerol 3-phosphate => CoA + H+ + 1,2-diisohexadecanoyl-sn-glycerol 3-phosphate | cytosol | 2.3.1.51 | K645_RS02500 | -
isohexadecanoyl-phosphatidate cytidylyltransferase | CTP + 1,2-diisohexadecanoyl-sn-glycerol 3-phosphate <=> PPi + H+ + CDP-1,2-diisohexadecanoylglycerol | cytosol | 2.7.7.41 | K645_RS01110 | -
isohexadecanoyl-CDPdiacylglycerol-serine O-phosphatidyltransferase | L-Serine + CDP-1,2-diisohexadecanoylglycerol => CMP + 2 H+ + Diisohexadecanoylphosphatidylserine | cytosol | 2.7.8.8 | K645_RS02605 | -
isohexadecanoyl-phosphatidylserine decarboxylase | 2 H+ + Diisohexadecanoylphosphatidylserine <=> CO2 + Diisohexadecanoylphosphatidylethanolamine | cytosol | 4.1.1.65 | K645_RS01115 | -
3-methylbutanoyl-CoA:[acyl-carrier-protein] transferase | Isovaleryl-CoA + ACP <=> CoA + H+ + isovaleryl-ACP | cytosol | 2.3.1.0 | K645_RS02635 | -
3-methylbutanoyl-ACP:malonyl-[acyl-carrier-protein] C-acyltransferase (decarboxylating) | Malonyl-acyl-carrierprotein- + isovaleryl-ACP => CO2 + ACP + 5-methyl-3-oxo-hexanoyl-ACP | cytosol | 2.3.1.0 | K645_RS00400 and K645_RS00560 | -
5-methyl-3-oxo-hexanoyl-ACP:NADP+ oxidoreductase | NADPH + H+ + 5-methyl-3-oxo-hexanoyl-ACP <=> NADP + 5-methyl-3-hydroxy-hexanoyl-ACP | cytosol | 1.1.1.0 | K645_RS00290 | -
5-methyl-3-hydroxy-hexanoyl-ACP hydro-lyase | 5-methyl-3-hydroxy-hexanoyl-ACP => H2O + 5-methyl-trans-hex-2-enoyl-ACP | cytosol | 4.2.1.0 | - | -
5-methyl-trans-hex-2-enoyl-ACP:NAD+ oxidoreductase (A-specific) | NADH + H+ + 5-methyl-trans-hex-2-enoyl-ACP => NAD + 5-methyl-hexanoyl-ACP | cytosol | 1.3.1.0 | K645_RS01685 | -
5-methyl-hexanoyl-ACP:malonyl-[acyl-carrier-protein] C-acyltransferase (decarboxylating) | Malonyl-acyl-carrierprotein- + 5-methyl-hexanoyl-ACP => CO2 + ACP + 7-methyl-3-oxo-octanoyl-ACP | cytosol | 2.3.1.0 | K645_RS00400 and K645_RS00560 | -
7-methyl-3-oxo-octanoyl-ACP:NADP+ oxidoreductase | NADPH + H+ + 7-methyl-3-oxo-octanoyl-ACP <=> NADP + 7-methyl-3-hydroxy-octanoyl-ACP | cytosol | 1.1.1.0 | K645_RS00290 | -
7-methyl-3-hydroxy-octanoyl-ACP hydro-lyase | 7-methyl-3-hydroxy-octanoyl-ACP => H2O + 7-methyl-trans-oct-2-enoyl-ACP | cytosol | 4.2.1.0 | - | -
7-methyl-trans-oct-2-enoyl-ACP:NAD+ oxidoreductase (A-specific) | NADH + H+ + 7-methyl-trans-oct-2-enoyl-ACP => NAD + 7-methyl-octanoyl-ACP | cytosol | 1.3.1.0 | K645_RS01685 | -
7-methyl-octanoyl-ACP:malonyl-[acyl-carrier-protein] C-acyltransferase (decarboxylating) | Malonyl-acyl-carrierprotein- + 7-methyl-octanoyl-ACP => CO2 + ACP + 9-methyl-3-oxo-decanoyl-ACP | cytosol | 2.3.1.0 | K645_RS00400 and K645_RS00560 | -
9-methyl-3-oxo-decanoyl-ACP:NADP+ oxidoreductase | NADPH + H+ + 9-methyl-3-oxo-decanoyl-ACP <=> NADP + 9-methyl-3-hydroxy-decanoyl-ACP | cytosol | 1.1.1.0 | K645_RS00290 | -
9-methyl-3-hydroxy-decanoyl-ACP hydro-lyase | 9-methyl-3-hydroxy-decanoyl-ACP => H2O + 9-methyl-trans-dec-2-enoyl-ACP | cytosol | 4.2.1.0 | - | -
9-methyl-trans-dec-2-enoyl-ACP:NAD+ oxidoreductase (A-specific) | NADH + H+ + 9-methyl-trans-dec-2-enoyl-ACP => NAD + 9-methyl-decanoyl-ACP | cytosol | 1.3.1.0 | K645_RS01685 | -
9-methyl-decanoyl-ACP:malonyl-[acyl-carrier-protein] C-acyltransferase (decarboxylating) | Malonyl-acyl-carrierprotein- + 9-methyl-decanoyl-ACP => CO2 + ACP + 11-methyl-3-oxo-dodecanoyl-ACP | cytosol | 2.3.1.0 | K645_RS00400 and K645_RS00560 | -
11-methyl-3-oxo-dodecanoyl-ACP:NADP+ oxidoreductase | NADPH + H+ + 11-methyl-3-oxo-dodecanoyl-ACP <=> NADP + 11-methyl-3-hydroxy-dodecanoyl-ACP | cytosol | 1.1.1.0 | K645_RS00290 | -
11-methyl-3-hydroxy-dodecanoyl-ACP hydro-lyase | 11-methyl-3-hydroxy-dodecanoyl-ACP => H2O + 11-methyl-trans-dodec-2-enoyl-ACP | cytosol | 4.2.1.0 | - | -
11-methyl-trans-dodec-2-enoyl-ACP:NAD+ oxidoreductase (A-specific) | NADH + H+ + 11-methyl-trans-dodec-2-enoyl-ACP => NAD + 11-methyl-dodecanoyl-ACP | cytosol | 1.3.1.0 | K645_RS01685 | -
11-methyl-dodecanoyl-ACP:malonyl-[acyl-carrier-protein] C-acyltransferase (decarboxylating) | Malonyl-acyl-carrierprotein- + 11-methyl-dodecanoyl-ACP => CO2 + ACP + 13-methyl-3-oxo-tetra-decanoyl-ACP | cytosol | 2.3.1.0 | K645_RS00400 and K645_RS00560 | -
13-methyl-3-oxo-tetra-decanoyl-ACP:NADP+ oxidoreductase | NADPH + H+ + 13-methyl-3-oxo-tetra-decanoyl-ACP <=> NADP + 13-methyl-3-hydroxy-tetra-decanoyl-ACP | cytosol | 1.1.1.0 | K645_RS00290 | -
13-methyl-3-hydroxy-tetra-decanoyl-ACP hydro-lyase | 13-methyl-3-hydroxy-tetra-decanoyl-ACP => H2O + 13-methyl-trans-tetra-dec-2-enoyl-ACP | cytosol | 4.2.1.0 | - | -
13-methyl-trans-tetra-dec-2-enoyl-ACP:NAD+ oxidoreductase (A-specific) | NADH + H+ + 13-methyl-trans-tetra-dec-2-enoyl-ACP => NAD + 13-methyl-tetra-decanoyl-ACP | cytosol | 1.3.1.0 | K645_RS01685 | -
13-methyl-tetra-decanoyl-ACP:malonyl-[acyl-carrier-protein] C-acyltransferase (decarboxylating) | Malonyl-acyl-carrierprotein- + 13-methyl-tetra-decanoyl-ACP => CO2 + ACP + 15-methyl-3-oxo-hexa-decanoyl-ACP | cytosol | 2.3.1.0 | K645_RS00400 and K645_RS00560 | -
15-methyl-3-oxo-hexa-decanoyl-ACP:NADP+ oxidoreductase | NADPH + H+ + 15-methyl-3-oxo-hexa-decanoyl-ACP <=> NADP + 15-methyl-3-hydroxy-hexa-decanoyl-ACP | cytosol | 1.1.1.0 | K645_RS00290 | -
15-methyl-3-hydroxy-hexa-decanoyl-ACP hydro-lyase | 15-methyl-3-hydroxy-hexa-decanoyl-ACP => H2O + 15-methyl-trans-hexa-dec-2-enoyl-ACP | cytosol | 4.2.1.0 | - | -
15-methyl-trans-hexa-dec-2-enoyl-ACP:NAD+ oxidoreductase (A-specific) | NADH + H+ + 15-methyl-trans-hexa-dec-2-enoyl-ACP => NAD + 15-methyl-hexa-decanoyl-ACP | cytosol | 1.3.1.0 | K645_RS01685 | -
4-methyl-3-oxo-pentanoyl-ACP:NADP+ oxidoreductase | NADPH + H+ + 4-methyl-3-oxo-pentanoyl-ACP <=> NADP + 4-methyl-3-hydroxy-pentanoyl-ACP | cytosol | 1.1.1.0 | K645_RS00290 | -
4-methyl-3-oxo-hexanoyl-ACP:NADP+ oxidoreductase | NADPH + H+ + 4-methyl-3-oxo-hexanoyl-ACP <=> NADP + 4-methyl-3-hydroxy-hexanoyl-ACP | cytosol | 1.1.1.0 | K645_RS00290 | -
4-methyl-3-hydroxy-hexanoyl-ACP hydro-lyase | 4-methyl-3-hydroxy-hexanoyl-ACP => H2O + 4-methyl-trans-hex-2-enoyl-ACP | cytosol | 4.2.1.0 | - | -
4-methyl-trans-hex-2-enoyl-ACP:NAD+ oxidoreductase (A-specific) | NADH + H+ + 4-methyl-trans-hex-2-enoyl-ACP => NAD + 4-methyl-hexanoyl-ACP | cytosol | 1.3.1.0 | K645_RS01685 | -
4-methyl-hexanoyl-ACP:malonyl-[acyl-carrier-protein] C-acyltransferase (decarboxylating) | Malonyl-acyl-carrierprotein- + 4-methyl-hexanoyl-ACP => CO2 + ACP + 6-methyl-3-oxo-octanoyl-ACP | cytosol | 2.3.1.0 | K645_RS00400 and K645_RS00560 | -
6-methyl-3-oxo-octanoyl-ACP:NADP+ oxidoreductase | NADPH + H+ + 6-methyl-3-oxo-octanoyl-ACP <=> NADP + 6-methyl-3-hydroxy-octanoyl-ACP | cytosol | 1.1.1.0 | K645_RS00290 | -
6-methyl-3-hydroxy-octanoyl-ACP hydro-lyase | 6-methyl-3-hydroxy-octanoyl-ACP => H2O + 6-methyl-trans-oct-2-enoyl-ACP | cytosol | 4.2.1.0 | - | -
6-methyl-trans-oct-2-enoyl-ACP:NAD+ oxidoreductase (A-specific) | NADH + H+ + 6-methyl-trans-oct-2-enoyl-ACP => NAD + 6-methyl-octanoyl-ACP | cytosol | 1.3.1.0 | K645_RS01685 | -
6-methyl-octanoyl-ACP:malonyl-[acyl-carrier-protein] C-acyltransferase (decarboxylating) | Malonyl-acyl-carrierprotein- + 6-methyl-octanoyl-ACP => CO2 + ACP + 8-methyl-3-oxo-decanoyl-ACP | cytosol | 2.3.1.0 | K645_RS00400 and K645_RS00560 | -
8-methyl-3-oxo-decanoyl-ACP:NADP+ oxidoreductase | NADPH + H+ + 8-methyl-3-oxo-decanoyl-ACP <=> NADP + 8-methyl-3-hydroxy-decanoyl-ACP | cytosol | 1.1.1.0 | K645_RS00290 | -
8-methyl-3-hydroxy-decanoyl-ACP hydro-lyase | 8-methyl-3-hydroxy-decanoyl-ACP => H2O + 8-methyl-trans-dec-2-enoyl-ACP | cytosol | 4.2.1.0 | - | -
8-methyl-trans-dec-2-enoyl-ACP:NAD+ oxidoreductase (A-specific) | NADH + H+ + 8-methyl-trans-dec-2-enoyl-ACP => NAD + 8-methyl-decanoyl-ACP | cytosol | 1.3.1.0 | K645_RS01685 | -
8-methyl-decanoyl-ACP:malonyl-[acyl-carrier-protein] C-acyltransferase (decarboxylating) | Malonyl-acyl-carrierprotein- + 8-methyl-decanoyl-ACP => CO2 + ACP + 10-methyl-3-oxo-dodecanoyl-ACP | cytosol | 2.3.1.0 | K645_RS00400 and K645_RS00560 | -
10-methyl-3-oxo-dodecanoyl-ACP:NADP+ oxidoreductase | NADPH + H+ + 10-methyl-3-oxo-dodecanoyl-ACP <=> NADP + 10-methyl-3-hydroxy-dodecanoyl-ACP | cytosol | 1.1.1.0 | K645_RS00290 | -
10-methyl-3-hydroxy-dodecanoyl-ACP hydro-lyase | 10-methyl-3-hydroxy-dodecanoyl-ACP => H2O + 10-methyl-trans-dodec-2-enoyl-ACP | cytosol | 4.2.1.0 | - | -
10-methyl-trans-dodec-2-enoyl-ACP:NAD+ oxidoreductase (A-specific) | NADH + H+ + 10-methyl-trans-dodec-2-enoyl-ACP => NAD + 10-methyl-dodecanoyl-ACP | cytosol | 1.3.1.0 | K645_RS01685 | -
10-methyl-dodecanoyl-ACP:malonyl-[acyl-carrier-protein] C-acyltransferase (decarboxylating) | Malonyl-acyl-carrierprotein- + 10-methyl-dodecanoyl-ACP => CO2 + ACP + 12-methyl-3-oxo-tetra-decanoyl-ACP | cytosol | 2.3.1.0 | K645_RS00400 and K645_RS00560 | -
12-methyl-3-oxo-tetra-decanoyl-ACP:NADP+ oxidoreductase | NADPH + H+ + 12-methyl-3-oxo-tetra-decanoyl-ACP <=> NADP + 12-methyl-3-hydroxy-tetra-decanoyl-ACP | cytosol | 1.1.1.0 | K645_RS00290 | -
12-methyl-3-hydroxy-tetra-decanoyl-ACP hydro-lyase | 12-methyl-3-hydroxy-tetra-decanoyl-ACP => H2O + 12-methyl-trans-tetra-dec-2-enoyl-ACP | cytosol | 4.2.1.0 | - | -
12-methyl-trans-tetra-dec-2-enoyl-ACP:NAD+ oxidoreductase (A-specific) | NADH + H+ + 12-methyl-trans-tetra-dec-2-enoyl-ACP => NAD + 12-methyl-tetra-decanoyl-ACP | cytosol | 1.3.1.0 | K645_RS01685 | -
12-methyl-tetra-decanoyl-ACP:malonyl-[acyl-carrier-protein] C-acyltransferase (decarboxylating) | Malonyl-acyl-carrierprotein- + 12-methyl-tetra-decanoyl-ACP => CO2 + ACP + 14-methyl-3-oxo-hexa-decanoyl-ACP | cytosol | 2.3.1.0 | K645_RS00400 and K645_RS00560 | -
14-methyl-3-oxo-hexa-decanoyl-ACP:NADP+ oxidoreductase | NADPH + H+ + 14-methyl-3-oxo-hexa-decanoyl-ACP <=> NADP + 14-methyl-3-hydroxy-hexa-decanoyl-ACP | cytosol | 1.1.1.0 | K645_RS00290 | -
14-methyl-3-hydroxy-hexa-decanoyl-ACP hydro-lyase | 14-methyl-3-hydroxy-hexa-decanoyl-ACP => H2O + 14-methyl-trans-hexa-dec-2-enoyl-ACP | cytosol | 4.2.1.0 | - | -
14-methyl-trans-hexa-dec-2-enoyl-ACP:NAD+ oxidoreductase (A-specific) | NADH + H+ + 14-methyl-trans-hexa-dec-2-enoyl-ACP => NAD + 14-methyl-hexa-decanoyl-ACP | cytosol | 1.3.1.0 | K645_RS01685 | -
DNA replication | => DNA replication | cytosol | - | K645_RS01695 and K645_RS00695 and K645_RS02895 and K645_RS01770 and K645_RS01620 and K645_RS02420 | -
aminopeptidase | H2O + gly-asp-L <=> Glycine + L-Aspartate | cytosol | 3.4.13.18 | K645_RS01150 | -
Gly-Phe aminopeptidase | H2O + Gly-Phe <=> Glycine + L-Phenylalanine | cytosol | 3.4.11.2 | K645_RS01150 | -
aminopeptidase | H2O + L-alanylglycine <=> Glycine + L-Alanine | cytosol | 3.4.13.18 | K645_RS01150 | -
Gly-Try aminopeptidase | H2O + Gly-Tyr <=> Glycine + L-Tyrosine | cytosol | 3.4.11.2 | K645_RS01150 | -
aminopeptidase | H2O + Gly-Gln <=> Glycine + L-Glutamine | cytosol | 3.4.13.18 | K645_RS01150 | -
Gly-Cys aminopeptidase | H2O + Gly-Cys <=> Glycine + L-Cysteine | cytosol | 3.4.11.2 | K645_RS01150 | -
methionyl aminopeptidase | H2O + gly-glu-L <=> L-Glutamate + Glycine | cytosol | - | K645_RS01150 | -
methionyl aminopeptidase | H2O + ala-L-glu-L <=> L-Glutamate + L-Alanine | cytosol | - | K645_RS01150 | -
4-Hydroxy-L-glutamate:2-oxoglutarate aminotransferase | 2-Oxoglutarate + 4-Hydroxy-L-glutamate <=> L-Glutamate + 4-Hydroxy-2-oxoglutarate | cytosol | 2.6.1.23 | K645_RS01665 and K645_RS01730 | -
methionyl aminopeptidase | H2O + ala-L-Thr-L <=> L-Alanine + L-Threonine | cytosol | - | K645_RS01150 | -
aminopeptidase | H2O + Ala-Gln <=> L-Alanine + L-Glutamine | cytosol | 3.4.13.18 | K645_RS01150 | -
aminopeptidase | H2O + ala-L-asp-L <=> L-Alanine + L-Aspartate | cytosol | 3.4.13.18 | K645_RS01150 | -
aminopeptidase | H2O + Ala-His <=> L-Alanine + L-Histidine | cytosol | 3.4.13.18 | K645_RS01150 | -
methionyl aminopeptidase | H2O + H+ + met-L-ala-L <=> L-Alanine + L-Methionine | cytosol | - | K645_RS01150 | -
aminopeptidase | H2O + Gly-Met <=> Glycine + L-Methionine | cytosol | 3.4.13.18 | K645_RS01150 | -
Gly-Leu aminopeptidase | H2O + Gly-Leu <=> Glycine + L-Leucine | cytosol | 3.4.11.2 | K645_RS01150 | -
methionyl aminopeptidase | H2O + gly-asn-L <=> Glycine + L-Asparagine | cytosol | - | K645_RS01150 | -
NAD kinase (dTTP) | NAD + TTP <=> NADP + H+ + dTDP | cytosol | 2.7.1.23 | K645_RS00435 | -
methionyl aminopeptidase | H2O + gly-pro-L => Glycine + L-Proline | cytosol | - | K645_RS01150 | -
NCAIR synthetase and NCAIR mutase | ATP + H2CO3 + AIR => ADP + Phosphate + H+ + 5'-Phosphoribosyl-4-carboxy-5-aminoimidazole | cytosol | - | K645_RS02385 | -
14-methyl-trans-pentadec-2-enoyl-ACP:NAD+ oxidoreductase (A-specific) | NADH + H+ + 14-methyl-trans-pentadec-2-enoyl-ACP => NAD + 14-methyl-pentadecanoyl-ACP | cytosol | 1.3.1.0 | K645_RS01685 | -
Acetyl-CoA:carbon-dioxide ligase (ADP-forming) | Acetyl-CoA + Carboxybiotin-carboxyl-carrier protein => Malonyl-CoA + Holo-[carboxylase] | cytosol | 6.4.1.2 | K645_RS00770 and K645_RS02345 | -
10-methyl-trans-undec-2-enoyl-ACP:NAD+ oxidoreductase (A-specific) | NADH + H+ + 10-methyl-trans-undec-2-enoyl-ACP => NAD + 10-methyl-undecanoyl-ACP | cytosol | 1.3.1.0 | K645_RS01685 | -
10-methyl-undecanoyl-ACP:malonyl-[acyl-carrier-protein] C-acyltransferase (decarboxylating) | Malonyl-acyl-carrierprotein- + 10-methyl-undecanoyl-ACP => CO2 + ACP + 12-methyl-3-oxo-tridecanoyl-ACP | cytosol | 2.3.1.0 | K645_RS00400 and K645_RS00560 | -
12-methyl-3-oxo-tridecanoyl-ACP:NADP+ oxidoreductase | NADPH + H+ + 12-methyl-3-oxo-tridecanoyl-ACP <=> NADP + 12-methyl-3-hydroxy-tridecanoyl-ACP | cytosol | 1.1.1.0 | K645_RS00290 | -
6-methyl-trans-hept-2-enoyl-ACP:NAD+ oxidoreductase (A-specific) | NADH + H+ + 6-methyl-trans-hept-2-enoyl-ACP => NAD + 6-methyl-heptanoyl-ACP | cytosol | 1.3.1.0 | K645_RS01685 | -
6-methyl-heptanoyl-ACP:malonyl-[acyl-carrier-protein] C-acyltransferase (decarboxylating) | Malonyl-acyl-carrierprotein- + 6-methyl-heptanoyl-ACP => CO2 + ACP + 8-methyl-3-oxo-nonanoyl-ACP | cytosol | 2.3.1.0 | K645_RS00400 and K645_RS00560 | -
8-methyl-3-oxo-nonanoyl-ACP:NADP+ oxidoreductase | NADPH + H+ + 8-methyl-3-oxo-nonanoyl-ACP <=> NADP + 8-methyl-3-hydroxy-nonanoyl-ACP | cytosol | 1.1.1.0 | K645_RS00290 | -
guanylate kinase (GMP:dATP) | H+ + dATP + GMP <=> GDP + dADP | cytosol | - | K645_RS01445 | -
RNA transcription | => RNA transcription | cytosol | - | K645_RS00900 and K645_RS00070 and K645_RS00405 and K645_RS01300 and K645_RS01780 and K645_RS00895 and K645_RS00535 | -
Ferrocytochrome-c:oxygen oxidoreductase | O2 + 4 H+ + 4 Cytochrome c2+ <=> 2 H2O + 4 Cytochrome c3+ | cytosol | 1.7.2.1, 1.9.3.1 | K645_RS02020 or K645_RS02030 or K645_RS02030 | -
aminopeptidase | H2O + Ala-Leu => L-Alanine + L-Leucine | cytosol | 3.4.13.18 | K645_RS01150 | -
Protein biosynthesis | => Protein biosynthesis | cytosol | - | K645_RS01755 and K645_RS00135 and K645_RS01205 and K645_RS01645 and K645_RS02530 and K645_RS01235 and K645_RS01815 and K645_RS01650 and K645_RS00140 and K645_RS02930 and K645_RS01185 and K645_RS02800 and K645_RS00240 and K645_RS01290 and K645_RS01250 and K645_RS01245 and K645_RS01175 and K645_RS02265 and K645_RS02575 and K645_RS01130 and K645_RS00885 and K645_RS00820 and K645_RS00265 and K645_RS00710 and K645_RS01230 and K645_RS02240 and K645_RS01225 and K645_RS01195 and K645_RS00180 and K645_RS01200 and K645_RS00545 and K645_RS02105 and K645_RS02000 and K645_RS01135 and K645_RS01860 and K645_RS01255 and K645_RS01260 and K645_RS00880 and K645_RS02580 and K645_RS00565 and K645_RS01125 and K645_RS00595 and K645_RS02280 and K645_RS01635 and K645_RS01240 and K645_RS02180 and K645_RS01180 and K645_RS01285 and K645_RS01295 and K645_RS02755 and K645_RS00325 and K645_RS01155 and K645_RS00790 and K645_RS02275 and K645_RS01640 and K645_RS01210 and K645_RS01190 and K645_RS03115 and K645_RS00060 and K645_RS01170 and K645_RS01715 and K645_RS01305 and K645_RS00890 and K645_RS01220 and K645_RS00615 and K645_RS02210 and K645_RS01160 and K645_RS01280 | -
2-Acetolactate methylmutase | ALCTT <=> 2-Oxo-3-hydroxyisovalerate | cytosol | 5.4.99.3 | K645_RS02715 | -
3-Oxooctodecanoyl-ACP:malonyl-[acyl-carrier-protein] C-acyltransferase (decarboxylating) | hexadecanoyl-acp + Malonyl-acyl-carrierprotein- => CO2 + ACP + 3-Oxooctodecanoyl-ACP | cytosol | 2.3.1.0 | K645_RS00400 and K645_RS00560 | -
3-Hydroxyoctodecanoyl-ACP:NADP+ oxidoreductase | NADPH + H+ + 3-Oxooctodecanoyl-ACP <=> NADP + 3-Hydroxyoctodecanoyl-ACP | cytosol | 1.1.1.0 | K645_RS00290 | -
rxn04132 | H2O + 5-Hydroxyisourate => CO2 + H+ + (R)-Allantoin | cytosol | - | - | -
4-methyl-trans-pent-2-enoyl-ACP:NAD+ oxidoreductase (A-specific) | NADH + H+ + 4-methyl-trans-pent-2-enoyl-ACP => NAD + 4-methyl-pentanoyl-ACP | cytosol | 1.3.1.0 | K645_RS01685 | -
4-methyl-pentanoyl-ACP:malonyl-[acyl-carrier-protein] C-acyltransferase (decarboxylating) | Malonyl-acyl-carrierprotein- + 4-methyl-pentanoyl-ACP => CO2 + ACP + 6-methyl-3-oxo-heptanoyl-ACP | cytosol | 2.3.1.0 | K645_RS00400 and K645_RS00560 | -
6-methyl-3-oxo-heptanoyl-ACP:NADP+ oxidoreductase | NADPH + H+ + 6-methyl-3-oxo-heptanoyl-ACP <=> NADP + 6-methyl-3-hydroxy-heptanoyl-ACP | cytosol | 1.1.1.0 | K645_RS00290 | -
12-methyl-trans-tridec-2-enoyl-ACP:NAD+ oxidoreductase (A-specific) | NADH + H+ + 12-methyl-trans-tridec-2-enoyl-ACP => NAD + 12-methyl-tridecanoyl-ACP | cytosol | 1.3.1.0 | K645_RS01685 | -
12-methyl-tridecanoyl-ACP:malonyl-[acyl-carrier-protein] C-acyltransferase (decarboxylating) | Malonyl-acyl-carrierprotein- + 12-methyl-tridecanoyl-ACP => CO2 + ACP + 14-methyl-3-oxo-pentadecanoyl-ACP | cytosol | 2.3.1.0 | K645_RS00400 and K645_RS00560 | -
14-methyl-3-oxo-pentadecanoyl-ACP:NADP+ oxidoreductase | NADPH + H+ + 14-methyl-3-oxo-pentadecanoyl-ACP <=> NADP + 14-methyl-3-hydroxy-pentadecanoyl-ACP | cytosol | 1.1.1.0 | K645_RS00290 | -
Dihydrolipoamide:NAD+ oxidoreductase | NAD + Dihydrolipoamide <=> NADH + H+ + Lipoamide | cytosol | 1.8.1.4 | K645_RS01065 or K645_RS01065 or K645_RS00735 | -
8-methyl-trans-non-2-enoyl-ACP:NAD+ oxidoreductase (A-specific) | NADH + H+ + 8-methyl-trans-non-2-enoyl-ACP => NAD + 8-methyl-nonanoyl-ACP | cytosol | 1.3.1.0 | K645_RS01685 | -
8-methyl-nonanoyl-ACP:malonyl-[acyl-carrier-protein] C-acyltransferase (decarboxylating) | Malonyl-acyl-carrierprotein- + 8-methyl-nonanoyl-ACP => CO2 + ACP + 10-methyl-3-oxo-undecanoyl-ACP | cytosol | 2.3.1.0 | K645_RS00400 and K645_RS00560 | -
10-methyl-3-oxo-undecanoyl-ACP:NADP+ oxidoreductase | NADPH + H+ + 10-methyl-3-oxo-undecanoyl-ACP <=> NADP + 10-methyl-3-hydroxy-undecanoyl-ACP | cytosol | 1.1.1.0 | K645_RS00290 | -
rxn04133 | H2O + 5-Hydroxyisourate => CO2 + H+ + Allantoin | cytosol | - | - | -
hydrogen peroxide reductase (thioredoxin) | H2O2 + trdrd <=> 2 H2O + trdox | cytosol | 1.11.1.- | K645_RS01560 | -
trans-Octodec-2-enoyl-ACP:NAD+ oxidoreductase (A-specific) | NADH + H+ + trans-Octodec-2-enoyl-ACP => NAD + Octodecanoyl-ACP | cytosol | 1.3.1.0 | K645_RS01685 | -
palmitoyl-1-acylglycerol-3-phosphate O-acyltransferase | Palmitoyl-CoA + 1-hexadecanoyl-sn-glycerol 3-phosphate => CoA + 1,2-dihexadecanoyl-sn-glycerol 3-phosphate | cytosol | 2.3.1.51 | K645_RS02500 | -
4-hydroxy-benzyl-alcohol dehydrogenase | NAD + 4-Hydroxy-benzylalcohol => NADH + H+ + p-Hydroxybenzaldehyde | cytosol | - | - | -
L-Arginine,NADPH:oxygen oxidoreductase (nitric-oxide-forming) | 2 H2O + NADP + H+ + 2 Citrulline + 2 NO => NADPH + 3 O2 + 2 L-Arginine | cytosol | 1.14.13.39 | - | -
2-octaprenyl-6-methoxyphenol hydroxylase | O2 + 2-Octaprenyl-6-methoxyphenol => H2O + 2-Octaprenyl-6-methoxy-1,4-benzoquinone | cytosol | - | - | -
coproporphyrinogen oxidase | 2 O2 + 2 H+ + CoproporphyrinogenIII => 2 CO2 + 2 H2O2 + ProtoporphyrinogenIX | cytosol | - | - | -
stearoyl-cardiolipin synthase | 2 Phosphatidylglycerol dioctadecanoyl => Glycerol + Stearoylcardiolipin (B. subtilis) | cytosol | - | - | -
Nitrogen:(NAD) oxidoreductase (N2O-forming) | H2O + NAD + N2 => NADH + H+ + Nitrous oxide | cytosol | 1.7.99.6 | - | -
sulphite reductase | 6 H+ + Sulfite + 3 Reducedferredoxin => 3 H2O + H2S + 3 Oxidizedferredoxin | cytosol | 1.8.7.1 | - | -
rxn12008 | Isopentenyldiphosphate + all-trans-Heptaprenyl diphosphate => PPi + H+ + Farnesylfarnesylgeraniol | cytosol | 2.5.1.- | - | -
2-octaprenylphenol hydroxylase | O2 + 2 2-Octaprenylphenol => 2 2-Octaprenyl-6-hydroxyphenol | cytosol | - | - | -
D-glucose-6-phosphate aldose-ketose-isomerase | D-glucose-6-phosphate => D-fructose-6-phosphate | cytosol | 5.3.1.9 | - | -
Methyltransferase | S-Adenosyl-homocysteine + H+ + 5-Methyltetrahydropteroyltri-L-glutamate <=> S-Adenosyl-L-methionine + Tetrahydropteroyltri-L-glutamate | cytosol | 2.1.1.- | K645_RS00575 | -
Spermidine synthase | S-Adenosyl-L-methionine + Putrescine => CO2 + 5-Methylthioadenosine + Spermidine | cytosol | - | - | -
S-Adenosyl-L-methionine hydrolase | H+ + 5-Methylthioadenosine + L-Homoserine => H2O + S-Adenosyl-L-methionine | cytosol | 3.3.1.2 | - | -
5-methyltetrahydropteroyltri-l-glutamate synthesis | NADH + L-Serine + H+ + Tetrahydropteroyltri-L-glutamate => H2O + NAD + Glycine + 5-Methyltetrahydropteroyltri-L-glutamate | cytosol | - | - | -
2-Acetolactate pyruvate-lyase (carboxylating) | TPP + ALCTT <=> Pyruvate + 2-Hydroxyethyl-ThPP | cytosol | 2.2.1.6 | K645_RS02725 and K645_RS02720 | -
(S)-2-Aceto-2-hydroxybutanoate pyruvate-lyase (carboxylating) | 2-Oxobutyrate + 2-Hydroxyethyl-ThPP <=> TPP + 2-Aceto-2-hydroxybutanoate | cytosol | 2.2.1.6 | K645_RS02725 and K645_RS02720 | -

Genes: K645_RS01685, K645_RS00090, K645_RS02635, K645_RS01695, K645_RS00695, K645_RS02895, K645_RS01770, K645_RS01620, K645_RS02420, K645_RS00400, K645_RS00560, K645_RS02605, K645_RS01150, K645_RS01110, K645_RS00575, K645_RS02500, K645_RS00290, K645_RS00435, K645_RS02385, K645_RS00770, K645_RS02345, K645_RS01445, K645_RS01115, K645_RS00900, K645_RS00070, K645_RS00405, K645_RS01300, K645_RS01780, K645_RS00895, K645_RS00535, K645_RS02020, K645_RS02030, K645_RS01755, K645_RS00135, K645_RS01205, K645_RS01645, K645_RS02530, K645_RS01235, K645_RS01815, K645_RS01650, K645_RS00140, K645_RS02930, K645_RS01185, K645_RS02800, K645_RS00240, K645_RS01290, K645_RS01250, K645_RS01245, K645_RS01175, K645_RS02265, K645_RS02575, K645_RS01130, K645_RS00885, K645_RS00820, K645_RS00265, K645_RS00710, K645_RS01230, K645_RS02240, K645_RS01225, K645_RS01195, K645_RS00180, K645_RS01200, K645_RS00545, K645_RS02105, K645_RS02000, K645_RS01135, K645_RS01860, K645_RS01255, K645_RS01260, K645_RS00880, K645_RS02580, K645_RS00565, K645_RS01125, K645_RS00595, K645_RS02280, K645_RS01635, K645_RS01240, K645_RS02180, K645_RS01180, K645_RS01285, K645_RS01295, K645_RS02755, K645_RS00325, K645_RS01155, K645_RS00790, K645_RS02275, K645_RS01640, K645_RS01210, K645_RS01190, K645_RS03115, K645_RS00060, K645_RS01170, K645_RS01715, K645_RS01305, K645_RS00890, K645_RS01220, K645_RS00615, K645_RS02210, K645_RS01160, K645_RS01280, K645_RS01665, K645_RS01730, K645_RS02715, K645_RS01065, K645_RS00735, K645_RS02725, K645_RS02720, K645_RS01560